Membrane Lipid Metabolism in Paeniclostridium sordellii CBA7122
Subsystem of EMBL GEMs Paeniclostridium sordellii CBA7122, a genome-scale metabolic model of Paeniclostridium sordellii CBA7122. It holds 32 reactions and 12 genes.
The model file names no subsystems; reactions are grouped by the subsystem or pathway that their identifiers have in BiGG, VMH, KEGG or MetaCyc, so a group may be only a fragment of its pathway.

reaction | equation | compartment | EC | gene rule | PMID
Acetyl-CoA carboxylase | Acetyl-CoA + ATP + Bicarbonate -> ADP + H+ + Malonyl-CoA + Phosphate | cytosol | 6.4.1.2 | (WP_055329151.1 and WP_055330027.1) or (WP_021129746.1 and WP_055331632.1 and WP_057536497.1 and WP_057541909.1) | -
Malonyl-CoA-ACP transacylase | Acyl carrier protein + Malonyl-CoA <-> CoA + Malonyl-[acyl-carrier protein] | cytosol | 2.3.1.86 | WP_054630376.1 and WP_057559036.1 | -
Beta-ketoacyl-ACP synthase | Acetyl-ACP + H+ + Malonyl-[acyl-carrier protein] -> Acyl carrier protein + Acetoacetyl-ACP + CO2 | cytosol | 2.3.1.86 | WP_055330349.1 or WP_057576658.1 | -
Acetyl-CoA ACP transacylase | Acyl carrier protein + Acetyl-CoA <-> Acetyl-ACP + CoA | cytosol | 2.3.1.86 | WP_055330349.1 or WP_057576658.1 or (WP_054630376.1 and WP_057576658.1) | -
Beta-ketoacyl-ACP synthase (2) | Acetyl-CoA + H+ + Malonyl-[acyl-carrier protein] -> Acetoacetyl-ACP + CO2 + CoA | cytosol | 2.3.1.180 | WP_055330349.1 or WP_057576658.1 | -
Malonyl-ACP decarboxylase | H+ + Malonyl-[acyl-carrier protein] -> Acetyl-ACP + CO2 | cytosol | 4.1.1.87 | WP_055330349.1 or WP_057576658.1 | -
Acyl-CoA dehydrogenase (butanoyl-CoA) | Butanoyl-CoA + FAD <-> Crotonoyl-CoA + FADH2 | cytosol | 1.3.99.3 | WP_054629532.1 | -
Acyl-CoA dehydrogenase (hexanoyl-CoA) | FAD + Hexanoyl-CoA (n-C6:0CoA) <-> FADH2 + Trans-Hex-2-enoyl-CoA | cytosol | 1.3.99.3 | WP_054629532.1 | -
Acyl-CoA dehydrogenase (octanoyl-CoA) | FAD + Octanoyl-CoA (n-C8:0CoA) <-> FADH2 + Trans-Oct-2-enoyl-CoA | cytosol | 1.3.99.3 | WP_054629532.1 | -
3-hydroxyacyl-CoA dehydratase (3-hydroxyoctanoyl-CoA) | (S)-3-Hydroxyoctanoyl-CoA <-> H2O + Trans-Oct-2-enoyl-CoA | cytosol | 4.2.1.74 | - | -
Acyl-CoA dehydrogenase (decanoyl-CoA) | Decanoyl-CoA (n-C10:0CoA) + FAD <-> Trans-Dec-2-enoyl-CoA + FADH2 | cytosol | 1.3.99.3 | WP_054629532.1 | -
3-hydroxyacyl-CoA dehydratase (3-hydroxydecanoyl-CoA) | (S)-3-Hydroxydecanoyl-CoA <-> Trans-Dec-2-enoyl-CoA + H2O | cytosol | 4.2.1.74 | - | -
Acyl-CoA dehydrogenase (dodecanoyl-CoA) | Dodecanoyl-CoA (n-C12:0CoA) + FAD -> Trans-Dodec-2-enoyl-CoA + FADH2 | cytosol | 1.3.99.3 | WP_054629532.1 | -
3-hydroxyacyl-CoA dehydratase (3-hydroxydodecanoyl-CoA) | (S)-3-Hydroxydodecanoyl-CoA <-> Trans-Dodec-2-enoyl-CoA + H2O | cytosol | 4.2.1.74 | - | -
Acyl-CoA dehydrogenase (tetradecanoyl-CoA) | FAD + Tetradecanoyl-CoA (n-C14:0CoA) <-> FADH2 + Trans-Tetradec-2-enoyl-CoA | cytosol | 1.3.99.3 | WP_054629532.1 | -
3-cis-2-trans-enoyl-CoA isomerase | Tetradecenoyl-CoA (n-C14:1CoA) <-> Trans-Tetradec-2-enoyl-CoA | cytosol | 5.3.3.8 | WP_021128129.1 | -
Acyl-CoA dehydrogenase (hexadecanoyl-CoA) | FAD + Palmitoyl-CoA (n-C16:0CoA) <-> FADH2 + Trans-Hexadec-2-enoyl-CoA | cytosol | 1.3.99.3 | WP_054629532.1 | -
3-cis-2-trans-enoyl-CoA isomerase | Hexadecenoyl-CoA (n-C16:1CoA) <-> Trans-Hexadec-2-enoyl-CoA | cytosol | 5.3.3.8 | WP_021128129.1 | -
Acyl-CoA dehydrogenase (octadecanoyl-CoA) | FAD + Stearoyl-CoA (n-C18:0CoA) <-> FADH2 + Trans-Octadec-2-enoyl-CoA | cytosol | - | WP_054629532.1 | -
3-cis-2-trans-enoyl-CoA isomerase | Octadecenoyl-CoA (n-C18:1CoA) <-> Trans-Octadec-2-enoyl-CoA | cytosol | 5.3.3.8 | WP_021128129.1 | -
3-hydroxyacyl-CoA dehydrogenase (3-oxodecanoyl-CoA) | (S)-3-Hydroxydecanoyl-CoA + NAD+ -> 3-Oxodecanoyl-CoA + H+ + NADH | cytosol | 1.1.1.35 | WP_021128129.1 | -
3-hydroxyacyl-CoA dehydrogenase (3-oxododecanoyl-CoA) | (S)-3-Hydroxydodecanoyl-CoA + NAD+ -> 3-Oxododecanoyl-CoA + H+ + NADH | cytosol | 1.1.1.35 | WP_021128129.1 | -
3-hydroxyacyl-CoA dehydrogenase (acetoacetyl-CoA) | Acetoacetyl-CoA + H+ + NADH <-> (S)-3-Hydroxybutanoyl-CoA + NAD+ | cytosol | 1.1.1.35 | - | -
3-hydroxyacyl-CoA dehydrogenase (acetoacetyl-CoA) | (S)-3-Hydroxybutanoyl-CoA + NAD+ -> Acetoacetyl-CoA + H+ + NADH | cytosol | 1.1.1.35 | WP_021128129.1 | -
3-hydroxyacyl-CoA dehydrogenase (3-oxohexanoyl-CoA) | 3-Oxohexanoyl-CoA + H+ + NADH <-> (S)-3-Hydroxyhexanoyl-CoA + NAD+ | cytosol | 1.1.1.35 | - | -
3-hydroxyacyl-CoA dehydrogenase (3-oxohexanoyl-CoA) | (S)-3-Hydroxyhexanoyl-CoA + NAD+ -> 3-Oxohexanoyl-CoA + H+ + NADH | cytosol | 1.1.1.35 | WP_021128129.1 | -
3-hydroxyacyl-CoA dehydrogenase (3-oxotetradecanoyl-CoA) | 3-Oxotetradecanoyl-CoA + H+ + NADH <-> (S)-3-Hydroxytetradecanoyl-CoA + NAD+ | cytosol | 1.1.1.35 | - | -
3-hydroxyacyl-CoA dehydrogenase (3-oxotetradecanoyl-CoA) | (S)-3-Hydroxytetradecanoyl-CoA + NAD+ -> 3-Oxotetradecanoyl-CoA + H+ + NADH | cytosol | 1.1.1.35 | WP_021128129.1 | -
3-hydroxyacyl-CoA dehydrogenase (3-oxohexadecanoyl-CoA) | 3-Oxohexadecanoyl-CoA + H+ + NADH <-> (S)-3-Hydroxyhexadecanoyl-CoA + NAD+ | cytosol | 1.1.1.35 | - | -
3-hydroxyacyl-CoA dehydrogenase (3-oxohexadecanoyl-CoA) | (S)-3-Hydroxyhexadecanoyl-CoA + NAD+ -> 3-Oxohexadecanoyl-CoA + H+ + NADH | cytosol | 1.1.1.35 | WP_021128129.1 | -
3-hydroxyacyl-CoA dehydrogenase (3-oxooctadecanoyl-CoA), peroxisomal | 3-Oxooctadecanoyl-CoA + H+ + NADH <-> (S)-3-Hydroxyoctadecanoyl-CoA + NAD+ | cytosol | 1.1.1.35 | - | -
3-hydroxyacyl-CoA dehydrogenase (3-oxooctadecanoyl-CoA) | (S)-3-Hydroxyoctadecanoyl-CoA + NAD+ -> 3-Oxooctadecanoyl-CoA + H+ + NADH | cytosol | 1.1.1.35 | WP_021128129.1 | -

Genes: WP_055329151.1, WP_055330027.1, WP_021129746.1, WP_055331632.1, WP_057536497.1, WP_057541909.1, WP_054629532.1, WP_055330349.1, WP_057576658.1, WP_054630376.1, WP_021128129.1, WP_057559036.1